One subsystem of AGORA2 Enterococcus casseliflavus ATCC 12755, a genome-scale metabolic model of Enterococcus casseliflavus ATCC 12755, version 2.01: 11 reactions and 12 genes.

1. adenylsuccinate lyase, EC 4.3.2.2
   N6-(1,2-Dicarboxyethyl)-AMP <=> AMP + Fumarate  (cytosol)
   Genes: 888066.3.peg.2092

2. adenylosuccinate lyase, EC 4.3.2.2
   (S)-2-[5-Amino-1-(5-phospho-D-ribosyl)imidazole-4-carboxamido]succinate <=> 5-Amino-1-(5-Phospho-D-ribosyl)imidazole-4-carboxamide + Fumarate  (cytosol)
   Genes: 888066.3.peg.2092

3. Phosphoribosylaminoimidazolecarboxamide Formyltransferase, EC 2.1.2.3
   10-Formyltetrahydrofolate + 5-Amino-1-(5-Phospho-D-ribosyl)imidazole-4-carboxamide <=> 5-Formamido-1-(5-phospho-D-ribosyl)imidazole-4-carboxamide + 5,6,7,8-Tetrahydrofolate  (cytosol)
   Genes: 888066.3.2081_12.peg

4. IMP Cyclohydrolase, EC 2.1.2.3, 3.5.4.10
   H2O + IMP <=> 5-Formamido-1-(5-phospho-D-ribosyl)imidazole-4-carboxamide  (cytosol)
   Genes: 888066.3.2081_12.peg

5. Glutamine Phosphoribosyldiphosphate Amidotransferase, EC 2.4.2.14
   L-glutamine + H2O + 5-Phospho-alpha-D-ribose 1-diphosphate => L-glutamate + Diphosphate + 5-Phospho-beta-D-ribosylamine  (cytosol)
   Genes: 888066.3.2084.peg

6. phosphoribosylglycinamide synthetase, EC 6.3.4.13
   ATP + Glycine + 5-Phospho-beta-D-ribosylamine => ADP + N1-(5-Phospho-D-ribosyl)glycinamide + H+ + phosphate  (cytosol)
   Genes: 888066.3.2080.peg

7. phosphoribosylglycinamide formyltransferase, irreversible, EC 2.1.2.2
   10-Formyltetrahydrofolate + N1-(5-Phospho-D-ribosyl)glycinamide => N2-Formyl-N1-(5-phospho-D-ribosyl)glycinamide + H+ + 5,6,7,8-Tetrahydrofolate  (cytosol)
   Genes: 888066.3.2082_3.peg

8. Phosphoribosylformylglycinamidine Synthase, EC 6.3.5.3
   ATP + N2-Formyl-N1-(5-phospho-D-ribosyl)glycinamide + L-glutamine + H2O => ADP + 2-(Formamido)-N1-(5-phospho-D-ribosyl)acetamidine + L-glutamate + H+ + phosphate  (cytosol)
   Genes: 888066.3.2085_5.peg or 888066.3.2086_6.peg or 888066.3.2087_7.peg

9. phosphoribosylaminoimidazole synthase, EC 6.3.3.1
   ATP + 2-(Formamido)-N1-(5-phospho-D-ribosyl)acetamidine => ADP + 5-amino-1-(5-phospho-D-ribosyl)imidazole + 2 H+ + phosphate  (cytosol)
   Genes: 888066.3.2083_8.peg

10. Phosphoribosylaminoimidazole carboxylase, EC 4.1.1.21
   5-amino-1-(5-phospho-D-ribosyl)imidazole + ATP + Bicarbonate => 5-amino-1-(5-phospho-D-ribosyl)imidazole-4-carboxylate + ADP + H+ + phosphate  (cytosol)
   Genes: 888066.3.2093_9.peg or 888066.3.2094_22.peg

11. phosphoribosylaminoimidazolesuccinocarboxamide synthase, EC 6.3.2.6
   5-amino-1-(5-phospho-D-ribosyl)imidazole-4-carboxylate + L-aspartate + ATP => (S)-2-[5-Amino-1-(5-phospho-D-ribosyl)imidazole-4-carboxamido]succinate + ADP + H+ + phosphate  (cytosol)
   Genes: 888066.3.2088_10.peg

Genes: 888066.3.peg.2092, 888066.3.2081_12.peg, 888066.3.2093_9.peg, 888066.3.2094_22.peg, 888066.3.2082_3.peg, 888066.3.2084.peg, 888066.3.2080.peg, 888066.3.2083_8.peg, 888066.3.2088_10.peg, 888066.3.2085_5.peg, 888066.3.2086_6.peg, 888066.3.2087_7.peg

Subsystem: Purine synthesis